One subsystem of AGORA2 Staphylococcus epidermidis VCU129, a genome-scale metabolic model of Staphylococcus epidermidis VCU129, version 2.01: 23 reactions and 15 genes.

reaction | equation | compartment | EC | gene rule | PMID
Carbamoyl-Phosphate Synthase (Glutamine-Hydrolysing) | 2 ATP + L-glutamine + Water + Bicarbonate -> 2 ADP + Carbamoyl phosphate + L-glutamate + 2 proton + hydrogenphosphate | cytosol | 6.3.5.5 | 904345.3.1239_1.peg or 904345.3.1240_4.peg | -
aspartate carbamoyltransferase | L-aspartate + Carbamoyl phosphate -> N-Carbamoyl-L-aspartate + proton + hydrogenphosphate | cytosol | 2.1.3.2 | 904345.3.1242_5.peg | -
Dihydroorotase | (S)-dihydroorotate + Water <-> N-Carbamoyl-L-aspartate + proton | cytosol | 3.5.2.3 | 904345.3.1241_6.peg | -
CTP Synthase (Glutamine) | ATP + L-glutamine + Water + UTP -> ADP + CTP + L-glutamate + 2 proton + hydrogenphosphate | cytosol | 6.3.4.2 | 904345.3.756_19.peg | -
dihydoorotic acid dehydrogenase (quinone8) | (S)-dihydroorotate + Ubiquinone-8 -> Orotate + Ubiquinol-8 | cytosol | 1.3.5.2 | 904345.3.28_7.peg | -
Orotidine-5-phosphate pyrophosphate phosphoribosyltransferase | Orotate + 5-Phospho-alpha-D-ribose 1-diphosphate -> Orotidine 5-phosphate + Diphosphate | cytosol | 2.4.2.10 | 904345.3.1237_13.peg | -
Orotidine-5-Phosphate Decarboxylase | proton + Orotidine 5-phosphate -> Carbon dioxide + UMP | cytosol | 4.1.1.23 | 904345.3.1238_14.peg | -
dihydroorotic acid (menaquinone-8) | (S)-dihydroorotate + Menaquinone 8 -> Menaquinol 8 + Orotate | cytosol | 1.3.5.2 | 904345.3.28_7.peg | -
Uridine Kinase (ATP:Uridine) | ATP + Uridine -> ADP + proton + UMP | cytosol | 2.7.1.213, 2.7.1.48 | SEVCU129_RS08005 or WP_002446596.1 | -
cytidine kinase (dCTP:Cytidine) | Cytidine + dCTP -> CMP + dCDP + proton | cytosol | 2.7.1.48 | SEVCU129_RS08005 | -
cytidine kinase (dUTP:Cytidine) | Cytidine + dUTP -> CMP + dUDP + proton | cytosol | 2.7.1.48 | SEVCU129_RS08005 | -
cytidine kinase (dATP:Cytidine) | Cytidine + dATP -> CMP + dADP + proton | cytosol | 2.7.1.48 | SEVCU129_RS08005 | -
cytidine kinase (dGTP:Cytidine) | Cytidine + dGTP -> CMP + dGDP + proton | cytosol | 2.7.1.48 | SEVCU129_RS08005 | -
cytidine kinase (dTTP:Cytidine) | Cytidine + dTTP -> CMP + dTDP + proton | cytosol | 2.7.1.48 | SEVCU129_RS08005 | -
uridine kinase (GTP:Uridine) | GTP + Uridine -> GDP + proton + UMP | cytosol | 2.7.1.48 | SEVCU129_RS08005 or WP_002446596.1 | -
uridine kinase (ITP:Uridine) | ITP(3-) + Uridine -> proton + IDP(3-) + UMP | cytosol | 2.7.1.48 | SEVCU129_RS08005 or WP_002446596.1 | -
uridine kinase (UTP:Uridine) | Uridine + UTP -> proton + UDP + UMP | cytosol | 2.7.1.48 | SEVCU129_RS08005 | -
uridine kinase (dCTP:Uridine) | dCTP + Uridine -> dCDP + proton + UMP | cytosol | 2.7.1.48 | SEVCU129_RS08005 | -
uridine kinase (dUTP:Uridine) | dUTP + Uridine -> dUDP + proton + UMP | cytosol | 2.7.1.48 | SEVCU129_RS08005 | -
uridine kinase (dATP:Uridine) | dATP + Uridine -> dADP + proton + UMP | cytosol | 2.7.1.48 | SEVCU129_RS08005 | -
uridine kinase (dGTP:Uridine) | dGTP + Uridine -> dGDP + proton + UMP | cytosol | 2.7.1.48 | SEVCU129_RS08005 | -
uridine kinase (dTTP:Uridine) | dTTP + Uridine -> dTDP + proton + UMP | cytosol | 2.7.1.48 | SEVCU129_RS08005 | -
yUMP synthetase | alpha-D-Ribose 5-phosphate + uracil <-> Water + Pseudouridine 5-phosphate | cytosol | 4.2.1.70 | (SEVCU129_RS05400 and SEVCU129_RS03130) or (SEVCU129_RS05035 and unknown genes and SEVCU129_RS09865 and SEVCU129_RS00325) | -

Genes: 904345.3.1242_5.peg, 904345.3.1239_1.peg, 904345.3.1240_4.peg, 904345.3.756_19.peg, 904345.3.28_7.peg, 904345.3.1241_6.peg, 904345.3.1238_14.peg, 904345.3.1237_13.peg, SEVCU129_RS08005, WP_002446596.1, SEVCU129_RS05400, SEVCU129_RS03130, SEVCU129_RS05035, SEVCU129_RS09865, SEVCU129_RS00325

Subsystem: Pyrimidine synthesis